A KEGG organism pathway
Organism: Burkholderia cepacia ATCC 25416 (Prokaryotes > Bacteria > Betaproteobacteria > Burkholderia)
Genes are placed on KEGG's reference pathway by orthology. The organism may not use every step.

## Reactions
Daidzin => Daidzein. Daidzin + H2O <=> Daidzein + beta-D-Glucose (R13051, EC 3.2.1.21). Catalysed by beta-glucosidase: APZ15_17365, APZ15_18030.
Genistin => Genistein. Genistin + H2O <=> Genistein + beta-D-Glucose (R13052, EC 3.2.1.21). Catalysed by beta-glucosidase: APZ15_17365, APZ15_18030.
Isoquercitrin => Quercetin. Isoquercitrin + H2O <=> Quercetin + beta-D-Glucose (R13065, EC 3.2.1.21). Catalysed by beta-glucosidase: APZ15_17365, APZ15_18030.
Naringenin 7-O-beta-D-glucoside => Naringenin. Naringenin 7-O-beta-D-glucoside + H2O <=> Naringenin + beta-D-Glucose (R13081, EC 3.2.1.21). Catalysed by beta-glucosidase: APZ15_17365, APZ15_18030.

Name of this pathway: Degradation of flavonoids - Burkholderia cepacia ATCC 25416
KEGG pathway bcep00946
Class: Metabolism > Biosynthesis of other secondary metabolites

Flavonoids are polyphenolic compounds with the C6-C3-C6 skeleton structure. Natural flavonoids, including their O-glycoside and C-glycoside forms, are synthesized as plant secondary metabolites and thus ubiquitously found in foods of plant origin. Because of the potential health benefits of dietary flavonoids, there has been much interest in characterizing the involvement of gut microbiome and identifying key metabolites and their interactions. For example, equol metabolized from soy products is known to have estrogenic activity.
